A KEGG organism pathway
Organism: Rhodococcus sp. M8-50 (Prokaryotes > Bacteria > Actinomycetota > Rhodococcus)
Derived from the reference map by orthology, which does not show that the pathway is active here.
Only part of this genome's gene assignments is listed here.

[Reaction sequence 1]
1. Octanoyl-[acp] => [Lipoyl-carrier protein E2]-N6-octanoyl-L-lysine. Octanoyl-[acp] + Lipoyl-carrier protein E2 <=> [Lipoyl-carrier protein E2]-N6-octanoyl-L-lysine + Acyl-carrier protein (R12427, EC 2.3.1.181). Catalysed by lipoyl(octanoyl) transferase: lipB (QWW67_05355).
2. [Lipoyl-carrier protein E2]-N6-octanoyl-L-lysine => Enzyme N6-(dihydrolipoyl)lysine. [Lipoyl-carrier protein E2]-N6-octanoyl-L-lysine + [Fe-S] cluster scaffold protein carrying a [4Fe-4S]2+ cluster + 2 S-Adenosyl-L-methionine + 2 Reduced [2Fe-2S] ferredoxin + 8 H+ <=> Enzyme N6-(dihydrolipoyl)lysine + [Fe-S] cluster scaffold protein + 2 Hydrogen sulfide + 4 Fe2+ + 2 L-Methionine + 2 5'-Deoxyadenosine + 2 Oxidized [2Fe-2S] ferredoxin (R12423, EC 2.8.1.8). Catalysed by lipoyl synthase: lipA (QWW67_05360), lipA (QWW67_12275).
3. From the substrate of step 1: Octanoyl-[acp] => [Glycine cleavage system H]-N6-octanoyl-L-lysine. Octanoyl-[acp] + Glycine cleavage system H <=> [Glycine cleavage system H]-N6-octanoyl-L-lysine + Acyl-carrier protein (R12428, EC 2.3.1.181). Catalysed by lipoyl(octanoyl) transferase: lipB.
4. [Glycine cleavage system H]-N6-octanoyl-L-lysine => Dihydrolipoylprotein. [Glycine cleavage system H]-N6-octanoyl-L-lysine + [Fe-S] cluster scaffold protein carrying a [4Fe-4S]2+ cluster + 2 S-Adenosyl-L-methionine + 2 Reduced [2Fe-2S] ferredoxin + 8 H+ <=> Dihydrolipoylprotein + [Fe-S] cluster scaffold protein + 2 Hydrogen sulfide + 4 Fe2+ + 2 L-Methionine + 2 5'-Deoxyadenosine + 2 Oxidized [2Fe-2S] ferredoxin (R12424, EC 2.8.1.8). Catalysed by lipoyl synthase: lipA.

[Reaction sequence 2]
1. Glycine + Lipoylprotein <=> [Protein]-S8-aminomethyldihydrolipoyllysine + CO2 (R03425, EC 1.4.4.2). Catalysed by glycine cleavage system P protein (glycine dehydrogenase): gcvP (QWW67_03770).
2. [Protein]-S8-aminomethyldihydrolipoyllysine + Tetrahydrofolate <=> Dihydrolipoylprotein + 5,10-Methylenetetrahydrofolate + Ammonia (R04125, EC 2.1.2.10). Catalysed by glycine cleavage system T protein (aminomethyltransferase): gcvT (QWW67_05335).
3. Dihydrolipoylprotein <=> Lipoylprotein. Dihydrolipoylprotein + NAD+ <=> Lipoylprotein + NADH + H+ (R03815, EC 1.8.1.4). Catalysed by dihydrolipoyl dehydrogenase: lpdA (QWW67_09635), lpdA (QWW67_12280).
4. From the substrate of step 2: Glycine + Tetrahydrofolate => Ammonia + 5,10-Methylenetetrahydrofolate. Glycine + Tetrahydrofolate + NAD+ <=> 5,10-Methylenetetrahydrofolate + Ammonia + CO2 + NADH + H+ (R01221, EC 1.4.1.27). Catalysed by glycine cleavage system P protein (glycine dehydrogenase): gcvP; dihydrolipoyl dehydrogenase: lpdA; glycine cleavage system T protein (aminomethyltransferase): gcvT; glycine cleavage system H protein: gcvH (QWW67_03795).

[Reaction sequence 3 (genes listed for only part of it)]
1. Pyruvate + Thiamin diphosphate => 2-(alpha-Hydroxyethyl)thiamine diphosphate. Pyruvate + Thiamin diphosphate <=> 2-(alpha-Hydroxyethyl)thiamine diphosphate + CO2 (R00014, EC 1.2.4.1). Catalysed by pyruvate dehydrogenase E1 component subunit alpha: pdhA (QWW67_04485).
2. 2-(alpha-Hydroxyethyl)thiamine diphosphate + Enzyme N6-(lipoyl)lysine <=> [Dihydrolipoyllysine-residue acetyltransferase] S-acetyldihydrolipoyllysine + Thiamin diphosphate (R03270, EC 1.2.4.1). Catalysed by pyruvate dehydrogenase E1 component subunit alpha: pdhA.
3. [Dihydrolipoyllysine-residue acetyltransferase] S-acetyldihydrolipoyllysine => Acetyl-CoA + Enzyme N6-(dihydrolipoyl)lysine. Reaction R02569.
Alternative to steps 1-3: Pyruvate => Acetyl-CoA. Pyruvate + CoA + NAD+ <=> Acetyl-CoA + CO2 + NADH + H+ (R00209, EC 1.2.1.104). Catalysed by pyruvate dehydrogenase E1 component subunit alpha: pdhA; dihydrolipoyl dehydrogenase: lpdA. Alternatively: 2 Reduced ferredoxin + Acetyl-CoA + CO2 + 2 H+ <=> 2 Oxidized ferredoxin + Pyruvate + CoA (R01196, EC 1.2.7.1). Catalysed by pyruvate-ferredoxin/flavodoxin oxidoreductase: nifJ (QWW67_14060). Alternatively: Pyruvate + CoA + Oxidized flavodoxin <=> Acetyl-CoA + CO2 + Reduced flavodoxin (R10866, EC 1.2.8.1). Catalysed by pyruvate-ferredoxin/flavodoxin oxidoreductase: nifJ.
4. Enzyme N6-(dihydrolipoyl)lysine <=> Enzyme N6-(lipoyl)lysine. Enzyme N6-(dihydrolipoyl)lysine + NAD+ <=> Enzyme N6-(lipoyl)lysine + NADH + H+ (R07618, EC 1.8.1.4). Catalysed by dihydrolipoyl dehydrogenase: lpdA.

[Further reactions]
Links Thiamin diphosphate + 3-Methyl-2-oxobutanoic acid and 2-Methyl-1-hydroxypropyl-ThPP. 3-Methyl-2-oxobutanoic acid + Thiamin diphosphate <=> 2-Methyl-1-hydroxypropyl-ThPP + CO2 (R07599, EC 1.2.4.4). Catalysed by 2-oxoisovalerate dehydrogenase E1 component subunit alpha: pdhA (QWW67_27840).
Links 2-Methyl-1-hydroxypropyl-ThPP + Enzyme N6-(lipoyl)lysine and Thiamin diphosphate + [Dihydrolipoyllysine-residue (2-methylpropanoyl)transferase] S-(2-methylpropanoyl)dihydrolipoyllysine. 2-Methyl-1-hydroxypropyl-ThPP + Enzyme N6-(lipoyl)lysine <=> [Dihydrolipoyllysine-residue (2-methylpropanoyl)transferase] S-(2-methylpropanoyl)dihydrolipoyllysine + Thiamin diphosphate (R07600, EC 1.2.4.4). Catalysed by 2-oxoisovalerate dehydrogenase E1 component subunit alpha: pdhA.
Links Thiamin diphosphate + 4-Methyl-2-oxopentanoate and 3-Methyl-1-hydroxybutyl-ThPP. 4-Methyl-2-oxopentanoate + Thiamin diphosphate <=> 3-Methyl-1-hydroxybutyl-ThPP + CO2 (R07601, EC 1.2.4.4). Catalysed by 2-oxoisovalerate dehydrogenase E1 component subunit alpha: pdhA.
Links 3-Methyl-1-hydroxybutyl-ThPP + Enzyme N6-(lipoyl)lysine and Thiamin diphosphate + [Dihydrolipoyllysine-residue (2-methylpropanoyl)transferase] S-(3-methylbutanoyl)dihydrolipoyllysine. 3-Methyl-1-hydroxybutyl-ThPP + Enzyme N6-(lipoyl)lysine <=> [Dihydrolipoyllysine-residue (2-methylpropanoyl)transferase] S-(3-methylbutanoyl)dihydrolipoyllysine + Thiamin diphosphate (R07602, EC 1.2.4.4). Catalysed by 2-oxoisovalerate dehydrogenase E1 component subunit alpha: pdhA.
Links Thiamin diphosphate + (S)-3-Methyl-2-oxopentanoic acid and 2-Methyl-1-hydroxybutyl-ThPP. (S)-3-Methyl-2-oxopentanoic acid + Thiamin diphosphate <=> 2-Methyl-1-hydroxybutyl-ThPP + CO2 (R07603, EC 1.2.4.4). Catalysed by 2-oxoisovalerate dehydrogenase E1 component subunit alpha: pdhA.
Links 2-Methyl-1-hydroxybutyl-ThPP + Enzyme N6-(lipoyl)lysine and Thiamin diphosphate + [Dihydrolipoyllysine-residue (2-methylpropanoyl)transferase] S-(2-methylbutanoyl)dihydrolipoyllysine. 2-Methyl-1-hydroxybutyl-ThPP + Enzyme N6-(lipoyl)lysine <=> [Dihydrolipoyllysine-residue (2-methylpropanoyl)transferase] S-(2-methylbutanoyl)dihydrolipoyllysine + Thiamin diphosphate (R07604, EC 1.2.4.4). Catalysed by 2-oxoisovalerate dehydrogenase E1 component subunit alpha: pdhA.

This pathway is Lipoic acid metabolism - Rhodococcus sp. M8-50.
KEGG pathway rhos00785
Class: Metabolism > Metabolism of cofactors and vitamins

[Modules complete in this genome]
Glycine cleavage system (M00621)
Pyruvate oxidation, pyruvate => acetyl-CoA (M00307)
Lipoic acid biosynthesis, plants and bacteria, octanoyl-ACP => dihydrolipoyl-E2/H (M00881)
